One subsystem of Path2Models BMID000000142084, a genome-scale metabolic model of Burkholderia sp. KJ006: 11 reactions and 13 genes.
The model assigns no subsystems; reactions are grouped by the KEGG pathway of their KEGG reaction, so a group may be only a fragment of its pathway. Arrows are two-way because the pipeline did not curate directions.

1. R07671, EC 2.7.1.69
   ascorbate + Protein N(pi)-phospho-L-histidine <=> Protein histidine + L-ascorbate-6-phosphate  (intracellular)
   Genes: MYA_2621
   KEGG R07671

2. R03277, EC 4.1.2.20
   pyruvate + 2-hydroxy-3-oxopropanoate <=> 2-dehydro-3-deoxy-D-glucarate(2-)  (intracellular)
   Genes: MYA_2878
   KEGG R03277

3. D-glucarate hydro-lyase, EC 4.2.1.40
   H2O + 2-dehydro-3-deoxy-D-glucarate(2-) <=> D-glucarate  (intracellular)
   Genes: MYA_0217 or MYA_1060
   KEGG R08056

4. D-Glucarate hydro-lyase, EC 4.2.1.40
   H2O + 5-dehydro-4-deoxy-D-glucarate(2-) <=> D-glucarate  (intracellular)
   Genes: MYA_0217 or MYA_1060
   KEGG R02752

5. D-Glucuronolactone:NAD+ oxidoreductase, EC 1.2.1.3
   3 H(+) + NADH(2-) + D-glucarate <=> D-glucurono-6,3-lactone + 2 H2O + NAD(+)  (intracellular)
   Genes: MYA_0131 or MYA_2191 or MYA_3147
   KEGG R02957

6. UDP-glucose:NAD+ 6-oxidoreductase, EC 1.1.1.22
   H2O + UDP-D-glucose(2-) + 2 NAD(+) <=> 3 H(+) + 2 NADH(2-) + UDP-alpha-D-glucuronate(3-)  (intracellular)
   Genes: MYA_0943 or MYA_3905 or MYA_5915
   KEGG R00286

7. 5-Dehydro-4-deoxy-D-glucarate tartronate-semialdehyde-lyase, EC 4.1.2.20
   pyruvate + 2-hydroxy-3-oxopropanoate <=> 5-dehydro-4-deoxy-D-glucarate(2-)  (intracellular)
   Genes: MYA_2878
   KEGG R02754

8. galactarate hydro-lyase (5-dehydro-4-deoxy-D-glucarate-forming), EC 4.2.1.42
   H2O + 5-dehydro-4-deoxy-D-glucarate(2-) <=> D-galactarate  (intracellular)
   Genes: MYA_3189
   KEGG R05608

9. 5-Dehydro-4-deoxy-D-glucarate hydro-lyase (decarboxylating), EC 4.2.1.41
   H(+) + 5-dehydro-4-deoxy-D-glucarate(2-) <=> CO(2) + H2O + 2,5-dioxopentanoate  (intracellular)
   Genes: MYA_3190
   KEGG R02279

10. 2,5-dioxopentanoate:NADP+ 5-oxidoreductase, EC 1.2.1.-, 1.2.1.26, 1.2.1.3
   H2O + NADP(+) + 2,5-dioxopentanoate <=> 2 H(+) + 2-oxoglutarate + NADPH  (intracellular)
   Genes: MYA_0131 or MYA_2191 or MYA_3147
   KEGG R00264

11. L-Arabinono-1,4-lactone lactonohydrolase, EC 3.1.1.15
   H(+) + L-arabinonate <=> L-arabinono-1,4-lactone + H2O  (intracellular)
   Genes: MYA_3495
   KEGG R02526

Genes: MYA_0943, MYA_3905, MYA_5915, MYA_0131, MYA_2191, MYA_3147, MYA_2621, MYA_2878, MYA_0217, MYA_1060, MYA_3189, MYA_3190, MYA_3495

Subsystem: Ascorbate and aldarate metabolism